Pathway: 2-Oxocarboxylic acid metabolism - Hyphomonas neptunium
KEGG pathway hne01210
Organism: Hyphomonas neptunium (Prokaryotes > Bacteria > Alphaproteobacteria > Hyphomonas)
The steps and any description are KEGG's general ones. This genome's genes are matched to them by orthology.
Class: Pathway map

2-Oxocarboxylic acids, also called 2-oxo acids and alpha-keto acids, are the most elementary set of metabolites that includes pyruvate (2-oxopropanoate), 2-oxobutanoate, oxaloacetate (2-oxosuccinate) and 2-oxoglutarate. This diagram illustrates the architecture of chain extension and modification reaction modules for 2-oxocarboxylic acids. The chain extension module RM001 is a tricarboxylic pathway where acetyl-CoA derived carbon is used to extend the chain length by one. The chain modification modules RM002 (including RM032) and RM033, together with a reductive amination step (RC00006 or RC00036), generate basic and branched-chain amino acids, respectively. The modification module RM030 is used in the biosynthesis of glucosinolates, a class of plant secondary metabolites, for conversion to oxime followed by addition of thio-glucose moiety. Furthermore, the chain extension from 2-oxoadipate to 2-oxosuberate is followed by coenzyme B biosynthesis in methonogenic archaea.

Valine/isoleucine biosynthesis, pyruvate => valine / 2-oxobutanoate => isoleucine (module M00019, complete in this genome)
1) Pyruvate => (S)-2-Acetolactate. (S)-2-Acetolactate + CO2 <=> 2 Pyruvate (R00226, EC 2.2.1.6). Catalysed by acetolactate synthase I/II/III large subunit: ilvB (HNE_0451), HNE_0865, HNE_2213, HNE_2501; acetolactate synthase I/III small subunit: ilvN (HNE_0449).
2) (S)-2-Acetolactate <=> 3-Hydroxy-3-methyl-2-oxobutanoic acid (R05071, EC 1.1.1.86). Catalysed by ketol-acid reductoisomerase: ilvC (HNE_0447).
3) 3-Hydroxy-3-methyl-2-oxobutanoic acid => (R)-2,3-Dihydroxy-3-methylbutanoate. (R)-2,3-Dihydroxy-3-methylbutanoate + NADP+ <=> 3-Hydroxy-3-methyl-2-oxobutanoic acid + NADPH + H+ (R04440, EC 1.1.1.86). Catalysed by ketol-acid reductoisomerase: ilvC.
* Alternative to steps 2-3: (S)-2-Acetolactate => (R)-2,3-Dihydroxy-3-methylbutanoate. (R)-2,3-Dihydroxy-3-methylbutanoate + NADP+ <=> (S)-2-Acetolactate + NADPH + H+ (R04439, EC 1.1.1.86). Catalysed by ketol-acid reductoisomerase: ilvC.
4) (R)-2,3-Dihydroxy-3-methylbutanoate => 3-Methyl-2-oxobutanoic acid. (R)-2,3-Dihydroxy-3-methylbutanoate <=> 3-Methyl-2-oxobutanoic acid + H2O (R04441, EC 4.2.1.9). Catalysed by dihydroxy-acid dehydratase: ilvD (HNE_1411).
5) 3-Methyl-2-oxobutanoic acid <=> L-Valine. L-Valine + 2-Oxoglutarate <=> 3-Methyl-2-oxobutanoic acid + L-Glutamate (R01214, EC 2.6.1.42). Catalysed by branched-chain amino acid aminotransferase: HNE_2367, ilvE (HNE_3091), HNE_3205.
6) New starting compound: 2-Oxobutanoate => (S)-2-Aceto-2-hydroxybutanoate. Pyruvate + 2-Oxobutanoate <=> (S)-2-Aceto-2-hydroxybutanoate + CO2 (R08648, EC 2.2.1.6). Catalysed by acetolactate synthase I/II/III large subunit: ilvB, HNE_0865, HNE_2213, HNE_2501; acetolactate synthase I/III small subunit: ilvN.
7) (S)-2-Aceto-2-hydroxybutanoate <=> (R)-3-Hydroxy-3-methyl-2-oxopentanoate (R05069, EC 1.1.1.86). Catalysed by ketol-acid reductoisomerase: ilvC.
8) (R)-3-Hydroxy-3-methyl-2-oxopentanoate => (R)-2,3-Dihydroxy-3-methylpentanoate. (R)-2,3-Dihydroxy-3-methylpentanoate + NADP+ <=> (R)-3-Hydroxy-3-methyl-2-oxopentanoate + NADPH + H+ (R05068, EC 1.1.1.86). Catalysed by ketol-acid reductoisomerase: ilvC.
9) (R)-2,3-Dihydroxy-3-methylpentanoate => (S)-3-Methyl-2-oxopentanoic acid. (R)-2,3-Dihydroxy-3-methylpentanoate <=> (S)-3-Methyl-2-oxopentanoic acid + H2O (R05070, EC 4.2.1.9). Catalysed by dihydroxy-acid dehydratase: ilvD.
10) (S)-3-Methyl-2-oxopentanoic acid <=> L-Isoleucine. L-Isoleucine + 2-Oxoglutarate <=> (S)-3-Methyl-2-oxopentanoic acid + L-Glutamate (R02199, EC 2.6.1.42). Catalysed by branched-chain amino acid aminotransferase: HNE_2367, ilvE, HNE_3205.

Citrate cycle, first carbon oxidation, oxaloacetate => 2-oxoglutarate (module M00010, complete in this genome)
1) Oxaloacetate + Acetyl-CoA => Citrate. Citrate + CoA <=> Acetyl-CoA + H2O + Oxaloacetate (R00351, EC 2.3.3.1). Catalysed by citrate synthase: gltA (HNE_1782), HNE_3453, HNE_3454.
2) Citrate => Isocitrate. Citrate <=> cis-Aconitate + H2O (R01325, EC 4.2.1.3). Catalysed by aconitate hydratase A / 2-methylisocitrate dehydratase: acnA (HNE_3514). Then: Isocitrate <=> cis-Aconitate + H2O (R01900, EC 4.2.1.3). Catalysed by aconitate hydratase A / 2-methylisocitrate dehydratase: acnA. Alternatively: Citrate <=> Isocitrate (R01324, EC 4.2.1.3). Catalysed by aconitate hydratase A / 2-methylisocitrate dehydratase: acnA.
3) Isocitrate => 2-Oxoglutarate. Isocitrate + NADP+ <=> Oxalosuccinate + NADPH + H+ (R01899, EC 1.1.1.42). Catalysed by isocitrate dehydrogenase: HNE_1177. Then: Oxalosuccinate <=> 2-Oxoglutarate + CO2 (R00268, EC 1.1.1.42). Catalysed by isocitrate dehydrogenase: HNE_1177. Alternatively: Isocitrate + NADP+ <=> 2-Oxoglutarate + CO2 + NADPH + H+ (R00267, EC 1.1.1.42). Catalysed by isocitrate dehydrogenase: HNE_1177.

Ornithine biosynthesis, glutamate => ornithine (module M00028, complete in this genome)
1) L-Glutamate => N-Acetyl-L-glutamate. Acetyl-CoA + L-Glutamate <=> CoA + N-Acetyl-L-glutamate (R00259, EC 2.3.1.1). Catalysed by glutamate N-acetyltransferase / amino-acid N-acetyltransferase: argJ (HNE_3174).
2) N-Acetyl-L-glutamate => N-Acetyl-L-glutamate 5-phosphate. ATP + N-Acetyl-L-glutamate <=> ADP + N-Acetyl-L-glutamate 5-phosphate (R02649, EC 2.7.2.8). Catalysed by acetylglutamate kinase: argB (HNE_0418).
3) N-Acetyl-L-glutamate 5-phosphate => N-Acetyl-L-glutamate 5-semialdehyde. N-Acetyl-L-glutamate 5-semialdehyde + Orthophosphate + NADP+ <=> N-Acetyl-L-glutamate 5-phosphate + NADPH + H+ (R03443, EC 1.2.1.38). Catalysed by N-acetyl-gamma-glutamyl-phosphate reductase: argC (HNE_2314).
4) N-Acetyl-L-glutamate 5-semialdehyde => N-Acetylornithine. N-Acetylornithine + 2-Oxoglutarate <=> N-Acetyl-L-glutamate 5-semialdehyde + L-Glutamate (R02283, EC 2.6.1.11). Catalysed by acetylornithine/N-succinyldiaminopimelate aminotransferase: argD (HNE_0580).
5) N-Acetylornithine => L-Ornithine. N-Acetylornithine + L-Glutamate <=> L-Ornithine + N-Acetyl-L-glutamate (R02282, EC 2.3.1.35). Catalysed by glutamate N-acetyltransferase / amino-acid N-acetyltransferase: argJ.

Leucine biosynthesis, 2-oxoisovalerate => 2-oxoisocaproate (module M00432, complete in this genome)
1) 3-Methyl-2-oxobutanoic acid + Acetyl-CoA => alpha-Isopropylmalate. alpha-Isopropylmalate + CoA <=> Acetyl-CoA + 3-Methyl-2-oxobutanoic acid + H2O (R01213, EC 2.3.3.13). Catalysed by 2-isopropylmalate synthase: leuA (HNE_0440).
2) alpha-Isopropylmalate => (2R,3S)-3-Isopropylmalate. alpha-Isopropylmalate <=> 2-Isopropylmaleate + H2O (R03968, EC 4.2.1.33). Catalysed by 3-isopropylmalate/(R)-2-methylmalate dehydratase large subunit: leuC1 (HNE_0047), HNE_1077, leuC2 (HNE_1477); 3-isopropylmalate/(R)-2-methylmalate dehydratase small subunit: leuD1 (HNE_0052), leuD2 (HNE_1078), leuD (HNE_1476). Then: (2R,3S)-3-Isopropylmalate <=> 2-Isopropylmaleate + H2O (R04001, EC 4.2.1.33). Catalysed by 3-isopropylmalate/(R)-2-methylmalate dehydratase large subunit: leuC1, HNE_1077, leuC2; 3-isopropylmalate/(R)-2-methylmalate dehydratase small subunit: leuD1, leuD2, leuD.
3) (2R,3S)-3-Isopropylmalate => 4-Methyl-2-oxopentanoate. (2R,3S)-3-Isopropylmalate + NAD+ <=> (2S)-2-Isopropyl-3-oxosuccinate + NADH + H+ (R04426, EC 1.1.1.85). Catalysed by 3-isopropylmalate dehydrogenase: leuB (HNE_0056). Then: 4-Methyl-2-oxopentanoate + CO2 <=> (2S)-2-Isopropyl-3-oxosuccinate (R01652). Non-enzymatic.

Ectoine biosynthesis, aspartate => ectoine (module M00033, complete in this genome)
1) L-Aspartate => 4-Phospho-L-aspartate. ATP + L-Aspartate <=> ADP + 4-Phospho-L-aspartate (R00480, EC 2.7.2.4). Catalysed by aspartate kinase: HNE_0618, HNE_1643.
2) 4-Phospho-L-aspartate => L-Aspartate 4-semialdehyde. L-Aspartate 4-semialdehyde + Orthophosphate + NADP+ <=> 4-Phospho-L-aspartate + NADPH + H+ (R02291, EC 1.2.1.11). Catalysed by aspartate-semialdehyde dehydrogenase: asd (HNE_0061).
3) L-Aspartate 4-semialdehyde => L-2,4-Diaminobutanoate. L-Glutamate + L-Aspartate 4-semialdehyde <=> 2-Oxoglutarate + L-2,4-Diaminobutanoate (R06977, EC 2.6.1.76). Catalysed by diaminobutyrate-2-oxoglutarate transaminase: ectB (HNE_1640).
4) L-2,4-Diaminobutanoate => N(gamma)-Acetyldiaminobutyrate. L-2,4-Diaminobutanoate + Acetyl-CoA <=> N(gamma)-Acetyldiaminobutyrate + CoA (R06978, EC 2.3.1.178). Catalysed by L-2,4-diaminobutyric acid acetyltransferase: ectA (HNE_1639).
5) N(gamma)-Acetyldiaminobutyrate => Ectoine. N(gamma)-Acetyldiaminobutyrate <=> H2O + Ectoine (R06979, EC 4.2.1.108). Catalysed by L-ectoine synthase: estC (HNE_1641).

Isoleucine biosynthesis, pyruvate => 2-oxobutanoate (module M00535, partly present)
1) Pyruvate => (R)-2-Methylmalate. Reaction R07399. No gene is listed for this step.
2) (R)-2-Methylmalate => 2-Methylmaleate. (R)-2-Methylmalate <=> 2-Methylmaleate + H2O (R03896, EC 4.2.1.35). Catalysed by 3-isopropylmalate/(R)-2-methylmalate dehydratase large subunit: leuC1, HNE_1077, leuC2; 3-isopropylmalate/(R)-2-methylmalate dehydratase small subunit: leuD1, leuD2, leuD.
3) 2-Methylmaleate => D-erythro-3-Methylmalate. 2-Methylmaleate + H2O <=> D-erythro-3-Methylmalate (R03898, EC 4.2.1.35). Catalysed by 3-isopropylmalate/(R)-2-methylmalate dehydratase large subunit: leuC1, HNE_1077, leuC2; 3-isopropylmalate/(R)-2-methylmalate dehydratase small subunit: leuD1, leuD2, leuD.
4) D-erythro-3-Methylmalate => 2-Oxobutanoate. 2-Oxobutanoate + CO2 + NADH + H+ <=> D-erythro-3-Methylmalate + NAD+ (R00994, EC 1.1.1.85). Catalysed by 3-isopropylmalate dehydrogenase: leuB.

Further reactions
* Links 2-Oxoglutarate + L-Phenylalanine and L-Glutamate + Phenylpyruvate. L-Phenylalanine + 2-Oxoglutarate <=> Phenylpyruvate + L-Glutamate (R00694, EC 2.6.1.1). Catalysed by aspartate aminotransferase: aatA (HNE_2968); aspartate aminotransferase: HNE_0652.
* Links 2-Oxoglutarate + L-Tyrosine and L-Glutamate + 3-(4-Hydroxyphenyl)pyruvate. L-Tyrosine + 2-Oxoglutarate <=> 3-(4-Hydroxyphenyl)pyruvate + L-Glutamate (R00734, EC 2.6.1.1). Catalysed by aspartate aminotransferase: aatA; aspartate aminotransferase: HNE_0652.
* 2-Oxoglutarate => Succinyl-CoA. 2-Oxoglutarate + CoA + NAD+ <=> Succinyl-CoA + CO2 + NADH + H+ (R08549, EC 1.2.1.105). Catalysed by 2-oxoglutarate dehydrogenase E1 component: sucA (HNE_0312); dihydrolipoyl dehydrogenase: lpdA1 (HNE_1974), lpdA2 (HNE_3262); 2-oxoglutarate dehydrogenase E2 component (dihydrolipoamide succinyltransferase): sucB (HNE_0313).
* 2-Oxoadipate => Glutaryl-CoA. 2-Oxoadipate + CoA + NAD+ <=> Glutaryl-CoA + CO2 + NADH + H+ (R01933, EC 1.2.1.-). Catalysed by dihydrolipoyl dehydrogenase: lpdA1, lpdA2; 2-oxoglutarate dehydrogenase E2 component (dihydrolipoamide succinyltransferase): sucB.
* Pyruvate => Acetyl-CoA. Pyruvate + CoA + NAD+ <=> Acetyl-CoA + CO2 + NADH + H+ (R00209, EC 1.2.1.104). Catalysed by pyruvate dehydrogenase E1 component subunit alpha: pdhA (HNE_1977); pyruvate dehydrogenase E1 component subunit beta: pdhB (HNE_1976); pyruvate dehydrogenase E1 component: HNE_2995; dihydrolipoyl dehydrogenase: lpdA1, lpdA2; pyruvate dehydrogenase E2 component (dihydrolipoyllysine-residue acetyltransferase): pdhC (HNE_1975).
* 3-Methyl-2-oxobutanoic acid => 2-Methylpropanoyl-CoA. 3-Methyl-2-oxobutanoic acid + CoA + NAD+ <=> 2-Methylpropanoyl-CoA + CO2 + NADH + H+ (R01210, EC 1.2.1.25). Catalysed by dihydrolipoyl dehydrogenase: lpdA1, lpdA2.
* 2-Oxobutanoate <=> (S)-2-Aminobutanoate. (S)-2-Aminobutanoate + 2-Oxoglutarate <=> 2-Oxobutanoate + L-Glutamate (R10991, EC 2.6.1.42). Catalysed by branched-chain amino acid aminotransferase: HNE_2367, ilvE, HNE_3205.
* (S)-3-Methyl-2-oxopentanoic acid => (S)-2-Methylbutanoyl-CoA. (S)-3-Methyl-2-oxopentanoic acid + CoA + NAD+ <=> (S)-2-Methylbutanoyl-CoA + CO2 + NADH + H+ (R03171, EC 1.2.1.25). Catalysed by dihydrolipoyl dehydrogenase: lpdA1, lpdA2.
* Oxaloacetate <=> L-Aspartate. L-Aspartate + 2-Oxoglutarate <=> Oxaloacetate + L-Glutamate (R00355, EC 2.6.1.1). Catalysed by aspartate aminotransferase: aatA; aspartate aminotransferase: HNE_0652.
* alpha-Isopropylmalate => (2R,3S)-3-Isopropylmalate. (2R,3S)-3-Isopropylmalate <=> alpha-Isopropylmalate (R10170, EC 4.2.1.33). Catalysed by 3-isopropylmalate/(R)-2-methylmalate dehydratase large subunit: leuC1, HNE_1077, leuC2; 3-isopropylmalate/(R)-2-methylmalate dehydratase small subunit: leuD1, leuD2, leuD.
* (2R,3S)-3-Isopropylmalate => 4-Methyl-2-oxopentanoate. (2R,3S)-3-Isopropylmalate + NAD+ <=> 4-Methyl-2-oxopentanoate + CO2 + NADH + H+ (R10052, EC 1.1.1.85). Catalysed by 3-isopropylmalate dehydrogenase: leuB.
* 4-Methyl-2-oxopentanoate <=> L-Leucine. L-Leucine + 2-Oxoglutarate <=> 4-Methyl-2-oxopentanoate + L-Glutamate (R01090, EC 2.6.1.42). Catalysed by branched-chain amino acid aminotransferase: HNE_2367, ilvE, HNE_3205.
* 4-Methyl-2-oxopentanoate => 3-Methylbutanoyl-CoA. 4-Methyl-2-oxopentanoate + CoA + NAD+ <=> 3-Methylbutanoyl-CoA + CO2 + NADH + H+ (R01651, EC 1.2.1.25). Catalysed by dihydrolipoyl dehydrogenase: lpdA1, lpdA2.
* 2-(2'-Methylthio)ethylmalic acid <=> 3-(2'-Methylthio)ethylmalic acid (R08620, EC 4.2.1.170). Catalysed by 3-isopropylmalate/(R)-2-methylmalate dehydratase large subunit: leuC1, HNE_1077, leuC2.
* Links 2-Oxo-5-methylthiopentanoic acid and Homomethionine. 2-Oxo-5-methylthiopentanoic acid + L-Amino acid <=> Homomethionine + 2-Oxo acid (R08622, EC 2.6.1.-). Catalysed by branched-chain amino acid aminotransferase: HNE_2367, ilvE, HNE_3205.
* 2-(3'-Methylthio)propylmalic acid <=> 3-(3'-Methylthio)propylmalic acid (R08624, EC 4.2.1.170). Catalysed by 3-isopropylmalate/(R)-2-methylmalate dehydratase large subunit: leuC1, HNE_1077, leuC2.
* Links 2-Oxo-6-methylthiohexanoic acid and Dihomomethionine. 2-Oxo-6-methylthiohexanoic acid + L-Amino acid <=> Dihomomethionine + 2-Oxo acid (R08626, EC 2.6.1.-). Catalysed by branched-chain amino acid aminotransferase: HNE_2367, ilvE, HNE_3205.
* 2-(4'-Methylthio)butylmalic acid <=> 3-(4'-Methylthio)butylmalic acid (R08628, EC 4.2.1.170). Catalysed by 3-isopropylmalate/(R)-2-methylmalate dehydratase large subunit: leuC1, HNE_1077, leuC2.
* 2-(5'-Methylthio)pentylmalic acid <=> 3-(5'-Methylthio)pentylmalic acid (R08634, EC 4.2.1.170). Catalysed by 3-isopropylmalate/(R)-2-methylmalate dehydratase large subunit: leuC1, HNE_1077, leuC2.
* 2-(6'-Methylthio)hexylmalic acid <=> 3-(6'-Methylthio)hexylmalic acid (R08641, EC 4.2.1.170). Catalysed by 3-isopropylmalate/(R)-2-methylmalate dehydratase large subunit: leuC1, HNE_1077, leuC2.
* 2-(7'-Methylthio)heptylmalic acid <=> 3-(7'-Methylthio)heptylmalic acid (R08645, EC 4.2.1.170). Catalysed by 3-isopropylmalate/(R)-2-methylmalate dehydratase large subunit: leuC1, HNE_1077, leuC2.

Modules complete in this genome
* Valine/isoleucine biosynthesis, pyruvate => valine / 2-oxobutanoate => isoleucine (M00019)
* Ornithine biosynthesis, glutamate => ornithine (M00028)
* Ectoine biosynthesis, aspartate => ectoine (M00033)
* Citrate cycle, first carbon oxidation, oxaloacetate => 2-oxoglutarate (M00010)
* Citrate cycle, second carbon oxidation, 2-oxoglutarate => oxaloacetate (M00011)
* Leucine biosynthesis, 2-oxoisovalerate => 2-oxoisocaproate (M00432)
* Pyruvate oxidation, pyruvate => acetyl-CoA (M00307)
